1-acyl-sn-glycerol-3-phosphate acyltransferase epsilon (gene AGPAT5, UniProt Q9NUQ2, HMDBP03003, locus 8p23.1); also called 1-AGP acyltransferase 5, 1-AGPAT 5, 1-acylglycerol-3-phosphate O-acyltransferase 5, LPAAT-epsilon, Lysophosphatidic acid acyltransferase epsilon (part 2 of 90)

Organism: Homo sapiens

Pathways:
Cardiolipin Biosynthesis CL(16:0/18:1(9Z)/18:1(9Z)/18:1(9Z)) (SMP27233); Cardiolipin Biosynthesis CL(16:0/18:1(9Z)/18:1(9Z)/18:2(9Z,12Z)) (SMP27234); Cardiolipin Biosynthesis CL(16:0/18:1(9Z)/18:1(9Z)/20:4(5Z,8Z,11Z,14Z)) (SMP27235); Cardiolipin Biosynthesis CL(16:0/18:1(9Z)/18:1(9Z)/22:5(4Z,7Z,10Z,13Z,16Z)) (SMP27236); Cardiolipin Biosynthesis CL(16:0/18:1(9Z)/18:1(9Z)/22:5(7Z,10Z,13Z,16Z,19Z)) (SMP27237); Cardiolipin Biosynthesis CL(16:0/18:1(9Z)/18:1(9Z)/22:6(4Z,7Z,10Z,13Z,16Z,19Z)) (SMP27238); Cardiolipin Biosynthesis CL(16:0/18:1(9Z)/18:2(9Z,12Z)/16:0) (SMP27239); Cardiolipin Biosynthesis CL(16:0/18:1(9Z)/18:2(9Z,12Z)/18:1(11Z)) (SMP27240); Cardiolipin Biosynthesis CL(16:0/18:1(9Z)/18:2(9Z,12Z)/18:1(9Z)) (SMP27241); Cardiolipin Biosynthesis CL(16:0/18:1(9Z)/18:2(9Z,12Z)/18:2(9Z,12Z)) (SMP27242); Cardiolipin Biosynthesis CL(16:0/18:1(9Z)/20:4(5Z,8Z,11Z,14Z)/16:0) (SMP27243); Cardiolipin Biosynthesis CL(16:0/18:1(9Z)/20:4(5Z,8Z,11Z,14Z)/18:1(11Z)) (SMP27244); Cardiolipin Biosynthesis CL(16:0/18:1(9Z)/20:4(5Z,8Z,11Z,14Z)/18:1(9Z)) (SMP27245); Cardiolipin Biosynthesis CL(16:0/18:1(9Z)/20:4(5Z,8Z,11Z,14Z)/20:4(5Z,8Z,11Z,14Z)) (SMP27246); Cardiolipin Biosynthesis CL(16:0/18:1(9Z)/22:5(4Z,7Z,10Z,13Z,16Z)/16:0) (SMP27247); Cardiolipin Biosynthesis CL(16:0/18:1(9Z)/22:5(4Z,7Z,10Z,13Z,16Z)/18:1(11Z)) (SMP27248); Cardiolipin Biosynthesis CL(16:0/18:1(9Z)/22:5(4Z,7Z,10Z,13Z,16Z)/18:1(9Z)) (SMP27249); Cardiolipin Biosynthesis CL(16:0/18:1(9Z)/22:5(4Z,7Z,10Z,13Z,16Z)/22:5(4Z,7Z,10Z,13Z,16Z)) (SMP27250); Cardiolipin Biosynthesis CL(16:0/18:1(9Z)/22:5(4Z,7Z,10Z,13Z,16Z)/22:5(7Z,10Z,13Z,16Z,19Z)) (SMP27251); Cardiolipin Biosynthesis CL(16:0/18:1(9Z)/22:5(7Z,10Z,13Z,16Z,19Z)/16:0) (SMP27252); Cardiolipin Biosynthesis CL(16:0/18:1(9Z)/22:5(7Z,10Z,13Z,16Z,19Z)/18:1(11Z)) (SMP27253); Cardiolipin Biosynthesis CL(16:0/18:1(9Z)/22:5(7Z,10Z,13Z,16Z,19Z)/18:1(9Z)) (SMP27254); Cardiolipin Biosynthesis CL(16:0/18:1(9Z)/22:5(7Z,10Z,13Z,16Z,19Z)/22:5(4Z,7Z,10Z,13Z,16Z)) (SMP27255); Cardiolipin Biosynthesis CL(16:0/18:1(9Z)/22:5(7Z,10Z,13Z,16Z,19Z)/22:5(7Z,10Z,13Z,16Z,19Z)) (SMP27256); Cardiolipin Biosynthesis CL(16:0/18:1(9Z)/22:6(4Z,7Z,10Z,13Z,16Z,19Z)/16:0) (SMP27257); Cardiolipin Biosynthesis CL(16:0/18:1(9Z)/22:6(4Z,7Z,10Z,13Z,16Z,19Z)/18:1(11Z)) (SMP27258); Cardiolipin Biosynthesis CL(16:0/18:1(9Z)/22:6(4Z,7Z,10Z,13Z,16Z,19Z)/18:1(9Z)) (SMP27259); Cardiolipin Biosynthesis CL(16:0/18:1(9Z)/22:6(4Z,7Z,10Z,13Z,16Z,19Z)/22:6(4Z,7Z,10Z,13Z,16Z,19Z)) (SMP27260); Cardiolipin Biosynthesis CL(16:0/18:2(9Z,12Z)/16:0/18:2(9Z,12Z)) (SMP27261); Cardiolipin Biosynthesis CL(16:0/18:2(9Z,12Z)/16:0/20:4(5Z,8Z,11Z,14Z)) (SMP27262); Cardiolipin Biosynthesis CL(16:0/18:2(9Z,12Z)/16:0/22:5(4Z,7Z,10Z,13Z,16Z)) (SMP27263); Cardiolipin Biosynthesis CL(16:0/18:2(9Z,12Z)/16:0/22:5(7Z,10Z,13Z,16Z,19Z)) (SMP27264); Cardiolipin Biosynthesis CL(16:0/18:2(9Z,12Z)/16:0/22:6(4Z,7Z,10Z,13Z,16Z,19Z)) (SMP27265); Cardiolipin Biosynthesis CL(16:0/18:2(9Z,12Z)/16:1(9Z)/16:0) (SMP27266); Cardiolipin Biosynthesis CL(16:0/18:2(9Z,12Z)/16:1(9Z)/16:1(9Z)) (SMP27267); Cardiolipin Biosynthesis CL(16:0/18:2(9Z,12Z)/16:1(9Z)/18:2(9Z,12Z)) (SMP27268); Cardiolipin Biosynthesis CL(16:0/18:2(9Z,12Z)/18:0/16:0) (SMP27269); Cardiolipin Biosynthesis CL(16:0/18:2(9Z,12Z)/18:0/18:0) (SMP27270); Cardiolipin Biosynthesis CL(16:0/18:2(9Z,12Z)/18:0/18:2(9Z,12Z)) (SMP27271); Cardiolipin Biosynthesis CL(16:0/18:2(9Z,12Z)/18:1(11Z)/16:0) (SMP27272); Cardiolipin Biosynthesis CL(16:0/18:2(9Z,12Z)/18:1(11Z)/18:1(11Z)) (SMP27273); Cardiolipin Biosynthesis CL(16:0/18:2(9Z,12Z)/18:1(11Z)/18:1(9Z)) (SMP27274); Cardiolipin Biosynthesis CL(16:0/18:2(9Z,12Z)/18:1(11Z)/18:2(9Z,12Z)) (SMP27275); Cardiolipin Biosynthesis CL(16:0/18:2(9Z,12Z)/18:1(9Z)/16:0) (SMP27276); Cardiolipin Biosynthesis CL(16:0/18:2(9Z,12Z)/18:1(9Z)/18:1(11Z)) (SMP27277); Cardiolipin Biosynthesis CL(16:0/18:2(9Z,12Z)/18:1(9Z)/18:1(9Z)) (SMP27278); Cardiolipin Biosynthesis CL(16:0/18:2(9Z,12Z)/18:1(9Z)/18:2(9Z,12Z)) (SMP27279); Cardiolipin Biosynthesis CL(16:0/18:2(9Z,12Z)/18:2(9Z,12Z)/16:0) (SMP27280); Cardiolipin Biosynthesis CL(16:0/18:2(9Z,12Z)/18:2(9Z,12Z)/16:1(9Z)) (SMP27281); Cardiolipin Biosynthesis CL(16:0/18:2(9Z,12Z)/18:2(9Z,12Z)/18:0) (SMP27282); Cardiolipin Biosynthesis CL(16:0/18:2(9Z,12Z)/18:2(9Z,12Z)/18:1(11Z)) (SMP27283); Cardiolipin Biosynthesis CL(16:0/18:2(9Z,12Z)/18:2(9Z,12Z)/18:1(9Z)) (SMP27284); Cardiolipin Biosynthesis CL(16:0/18:2(9Z,12Z)/18:2(9Z,12Z)/18:2(9Z,12Z)) (SMP27285); Cardiolipin Biosynthesis CL(16:0/18:2(9Z,12Z)/18:2(9Z,12Z)/20:4(5Z,8Z,11Z,14Z)) (SMP27286); Cardiolipin Biosynthesis CL(16:0/18:2(9Z,12Z)/18:2(9Z,12Z)/22:5(4Z,7Z,10Z,13Z,16Z)) (SMP27287); Cardiolipin Biosynthesis CL(16:0/18:2(9Z,12Z)/18:2(9Z,12Z)/22:5(7Z,10Z,13Z,16Z,19Z)) (SMP27288); Cardiolipin Biosynthesis CL(16:0/18:2(9Z,12Z)/18:2(9Z,12Z)/22:6(4Z,7Z,10Z,13Z,16Z,19Z)) (SMP27289); Cardiolipin Biosynthesis CL(16:0/18:2(9Z,12Z)/20:4(5Z,8Z,11Z,14Z)/16:0) (SMP27290); Cardiolipin Biosynthesis CL(16:0/18:2(9Z,12Z)/20:4(5Z,8Z,11Z,14Z)/18:2(9Z,12Z)) (SMP27291); Cardiolipin Biosynthesis CL(16:0/18:2(9Z,12Z)/20:4(5Z,8Z,11Z,14Z)/20:4(5Z,8Z,11Z,14Z)) (SMP27292); Cardiolipin Biosynthesis CL(16:0/18:2(9Z,12Z)/22:5(4Z,7Z,10Z,13Z,16Z)/16:0) (SMP27293); Cardiolipin Biosynthesis CL(16:0/18:2(9Z,12Z)/22:5(4Z,7Z,10Z,13Z,16Z)/18:2(9Z,12Z)) (SMP27294); Cardiolipin Biosynthesis CL(16:0/18:2(9Z,12Z)/22:5(4Z,7Z,10Z,13Z,16Z)/22:5(4Z,7Z,10Z,13Z,16Z)) (SMP27295); Cardiolipin Biosynthesis CL(16:0/18:2(9Z,12Z)/22:5(4Z,7Z,10Z,13Z,16Z)/22:5(7Z,10Z,13Z,16Z,19Z)) (SMP27296); Cardiolipin Biosynthesis CL(16:0/18:2(9Z,12Z)/22:5(7Z,10Z,13Z,16Z,19Z)/16:0) (SMP27297); Cardiolipin Biosynthesis CL(16:0/18:2(9Z,12Z)/22:5(7Z,10Z,13Z,16Z,19Z)/18:2(9Z,12Z)) (SMP27298); Cardiolipin Biosynthesis CL(16:0/18:2(9Z,12Z)/22:5(7Z,10Z,13Z,16Z,19Z)/22:5(4Z,7Z,10Z,13Z,16Z)) (SMP27299); Cardiolipin Biosynthesis CL(16:0/18:2(9Z,12Z)/22:5(7Z,10Z,13Z,16Z,19Z)/22:5(7Z,10Z,13Z,16Z,19Z)) (SMP27300); Cardiolipin Biosynthesis CL(16:0/18:2(9Z,12Z)/22:6(4Z,7Z,10Z,13Z,16Z,19Z)/16:0) (SMP27301); Cardiolipin Biosynthesis CL(16:0/18:2(9Z,12Z)/22:6(4Z,7Z,10Z,13Z,16Z,19Z)/18:2(9Z,12Z)) (SMP27302); Cardiolipin Biosynthesis CL(16:0/18:2(9Z,12Z)/22:6(4Z,7Z,10Z,13Z,16Z,19Z)/22:6(4Z,7Z,10Z,13Z,16Z,19Z)) (SMP27303); Cardiolipin Biosynthesis CL(16:0/20:4(5Z,8Z,11Z,14Z)/16:0/20:4(5Z,8Z,11Z,14Z)) (SMP27304); Cardiolipin Biosynthesis CL(16:0/20:4(5Z,8Z,11Z,14Z)/16:0/22:5(4Z,7Z,10Z,13Z,16Z)) (SMP27305); Cardiolipin Biosynthesis CL(16:0/20:4(5Z,8Z,11Z,14Z)/16:0/22:5(7Z,10Z,13Z,16Z,19Z)) (SMP27306); Cardiolipin Biosynthesis CL(16:0/20:4(5Z,8Z,11Z,14Z)/16:0/22:6(4Z,7Z,10Z,13Z,16Z,19Z)) (SMP27307); Cardiolipin Biosynthesis CL(16:0/20:4(5Z,8Z,11Z,14Z)/16:1(9Z)/16:0) (SMP27308); Cardiolipin Biosynthesis CL(16:0/20:4(5Z,8Z,11Z,14Z)/16:1(9Z)/16:1(9Z)) (SMP27309); Cardiolipin Biosynthesis CL(16:0/20:4(5Z,8Z,11Z,14Z)/16:1(9Z)/20:4(5Z,8Z,11Z,14Z)) (SMP27310); Cardiolipin Biosynthesis CL(16:0/20:4(5Z,8Z,11Z,14Z)/18:0/16:0) (SMP27311); Cardiolipin Biosynthesis CL(16:0/20:4(5Z,8Z,11Z,14Z)/18:0/18:0) (SMP27312); Cardiolipin Biosynthesis CL(16:0/20:4(5Z,8Z,11Z,14Z)/18:0/20:4(5Z,8Z,11Z,14Z)) (SMP27313); Cardiolipin Biosynthesis CL(16:0/20:4(5Z,8Z,11Z,14Z)/18:1(11Z)/16:0) (SMP27314); Cardiolipin Biosynthesis CL(16:0/20:4(5Z,8Z,11Z,14Z)/18:1(11Z)/18:1(11Z)) (SMP27315); Cardiolipin Biosynthesis CL(16:0/20:4(5Z,8Z,11Z,14Z)/18:1(11Z)/18:1(9Z)) (SMP27316); Cardiolipin Biosynthesis CL(16:0/20:4(5Z,8Z,11Z,14Z)/18:1(11Z)/20:4(5Z,8Z,11Z,14Z)) (SMP27317); Cardiolipin Biosynthesis CL(16:0/20:4(5Z,8Z,11Z,14Z)/18:1(9Z)/16:0) (SMP27318); Cardiolipin Biosynthesis CL(16:0/20:4(5Z,8Z,11Z,14Z)/18:1(9Z)/18:1(11Z)) (SMP27319); Cardiolipin Biosynthesis CL(16:0/20:4(5Z,8Z,11Z,14Z)/18:1(9Z)/18:1(9Z)) (SMP27320); Cardiolipin Biosynthesis CL(16:0/20:4(5Z,8Z,11Z,14Z)/18:1(9Z)/20:4(5Z,8Z,11Z,14Z)) (SMP27321); Cardiolipin Biosynthesis CL(16:0/20:4(5Z,8Z,11Z,14Z)/18:2(9Z,12Z)/16:0) (SMP27322); Cardiolipin Biosynthesis CL(16:0/20:4(5Z,8Z,11Z,14Z)/18:2(9Z,12Z)/18:2(9Z,12Z)) (SMP27323); Cardiolipin Biosynthesis CL(16:0/20:4(5Z,8Z,11Z,14Z)/18:2(9Z,12Z)/20:4(5Z,8Z,11Z,14Z)) (SMP27324); Cardiolipin Biosynthesis CL(16:0/20:4(5Z,8Z,11Z,14Z)/20:4(5Z,8Z,11Z,14Z)/16:0) (SMP27325); Cardiolipin Biosynthesis CL(16:0/20:4(5Z,8Z,11Z,14Z)/20:4(5Z,8Z,11Z,14Z)/16:1(9Z)) (SMP27326); Cardiolipin Biosynthesis CL(16:0/20:4(5Z,8Z,11Z,14Z)/20:4(5Z,8Z,11Z,14Z)/18:0) (SMP27327); Cardiolipin Biosynthesis CL(16:0/20:4(5Z,8Z,11Z,14Z)/20:4(5Z,8Z,11Z,14Z)/18:1(11Z)) (SMP27328); Cardiolipin Biosynthesis CL(16:0/20:4(5Z,8Z,11Z,14Z)/20:4(5Z,8Z,11Z,14Z)/18:1(9Z)) (SMP27329); Cardiolipin Biosynthesis CL(16:0/20:4(5Z,8Z,11Z,14Z)/20:4(5Z,8Z,11Z,14Z)/18:2(9Z,12Z)) (SMP27330); Cardiolipin Biosynthesis CL(16:0/20:4(5Z,8Z,11Z,14Z)/20:4(5Z,8Z,11Z,14Z)/20:4(5Z,8Z,11Z,14Z)) (SMP27331); Cardiolipin Biosynthesis CL(16:0/20:4(5Z,8Z,11Z,14Z)/20:4(5Z,8Z,11Z,14Z)/22:5(4Z,7Z,10Z,13Z,16Z)) (SMP27332); Cardiolipin Biosynthesis CL(16:0/20:4(5Z,8Z,11Z,14Z)/20:4(5Z,8Z,11Z,14Z)/22:5(7Z,10Z,13Z,16Z,19Z)) (SMP27333); Cardiolipin Biosynthesis CL(16:0/20:4(5Z,8Z,11Z,14Z)/20:4(5Z,8Z,11Z,14Z)/22:6(4Z,7Z,10Z,13Z,16Z,19Z)) (SMP27334); Cardiolipin Biosynthesis CL(16:0/20:4(5Z,8Z,11Z,14Z)/22:5(4Z,7Z,10Z,13Z,16Z)/16:0) (SMP27335); Cardiolipin Biosynthesis CL(16:0/20:4(5Z,8Z,11Z,14Z)/22:5(4Z,7Z,10Z,13Z,16Z)/20:4(5Z,8Z,11Z,14Z)) (SMP27336); Cardiolipin Biosynthesis CL(16:0/20:4(5Z,8Z,11Z,14Z)/22:5(4Z,7Z,10Z,13Z,16Z)/22:5(4Z,7Z,10Z,13Z,16Z)) (SMP27337); Cardiolipin Biosynthesis CL(16:0/20:4(5Z,8Z,11Z,14Z)/22:5(4Z,7Z,10Z,13Z,16Z)/22:5(7Z,10Z,13Z,16Z,19Z)) (SMP27338); Cardiolipin Biosynthesis CL(16:0/20:4(5Z,8Z,11Z,14Z)/22:5(7Z,10Z,13Z,16Z,19Z)/16:0) (SMP27339); Cardiolipin Biosynthesis CL(16:0/20:4(5Z,8Z,11Z,14Z)/22:5(7Z,10Z,13Z,16Z,19Z)/20:4(5Z,8Z,11Z,14Z)) (SMP27340); Cardiolipin Biosynthesis CL(16:0/20:4(5Z,8Z,11Z,14Z)/22:5(7Z,10Z,13Z,16Z,19Z)/22:5(4Z,7Z,10Z,13Z,16Z)) (SMP27341); Cardiolipin Biosynthesis CL(16:0/20:4(5Z,8Z,11Z,14Z)/22:5(7Z,10Z,13Z,16Z,19Z)/22:5(7Z,10Z,13Z,16Z,19Z)) (SMP27342); Cardiolipin Biosynthesis CL(16:0/20:4(5Z,8Z,11Z,14Z)/22:6(4Z,7Z,10Z,13Z,16Z,19Z)/16:0) (SMP27343); Cardiolipin Biosynthesis CL(16:0/20:4(5Z,8Z,11Z,14Z)/22:6(4Z,7Z,10Z,13Z,16Z,19Z)/20:4(5Z,8Z,11Z,14Z)) (SMP27344); Cardiolipin Biosynthesis CL(16:0/20:4(5Z,8Z,11Z,14Z)/22:6(4Z,7Z,10Z,13Z,16Z,19Z)/22:6(4Z,7Z,10Z,13Z,16Z,19Z)) (SMP27345); Cardiolipin Biosynthesis CL(16:0/22:5(4Z,7Z,10Z,13Z,16Z)/16:0/22:5(4Z,7Z,10Z,13Z,16Z)) (SMP27346); Cardiolipin Biosynthesis CL(16:0/22:5(4Z,7Z,10Z,13Z,16Z)/16:0/22:5(7Z,10Z,13Z,16Z,19Z)) (SMP27347); Cardiolipin Biosynthesis CL(16:0/22:5(4Z,7Z,10Z,13Z,16Z)/16:0/22:6(4Z,7Z,10Z,13Z,16Z,19Z)) (SMP27348); Cardiolipin Biosynthesis CL(16:0/22:5(4Z,7Z,10Z,13Z,16Z)/16:1(9Z)/16:0) (SMP27349); Cardiolipin Biosynthesis CL(16:0/22:5(4Z,7Z,10Z,13Z,16Z)/16:1(9Z)/16:1(9Z)) (SMP27350); Cardiolipin Biosynthesis CL(16:0/22:5(4Z,7Z,10Z,13Z,16Z)/16:1(9Z)/22:5(4Z,7Z,10Z,13Z,16Z)) (SMP27351); Cardiolipin Biosynthesis CL(16:0/22:5(4Z,7Z,10Z,13Z,16Z)/16:1(9Z)/22:5(7Z,10Z,13Z,16Z,19Z)) (SMP27352); Cardiolipin Biosynthesis CL(16:0/22:5(4Z,7Z,10Z,13Z,16Z)/18:0/16:0) (SMP27353); Cardiolipin Biosynthesis CL(16:0/22:5(4Z,7Z,10Z,13Z,16Z)/18:0/18:0) (SMP27354); Cardiolipin Biosynthesis CL(16:0/22:5(4Z,7Z,10Z,13Z,16Z)/18:0/22:5(4Z,7Z,10Z,13Z,16Z)) (SMP27355); Cardiolipin Biosynthesis CL(16:0/22:5(4Z,7Z,10Z,13Z,16Z)/18:0/22:5(7Z,10Z,13Z,16Z,19Z)) (SMP27356); Cardiolipin Biosynthesis CL(16:0/22:5(4Z,7Z,10Z,13Z,16Z)/18:1(11Z)/16:0) (SMP27357); Cardiolipin Biosynthesis CL(16:0/22:5(4Z,7Z,10Z,13Z,16Z)/18:1(11Z)/18:1(11Z)) (SMP27358); Cardiolipin Biosynthesis CL(16:0/22:5(4Z,7Z,10Z,13Z,16Z)/18:1(11Z)/18:1(9Z)) (SMP27359); Cardiolipin Biosynthesis CL(16:0/22:5(4Z,7Z,10Z,13Z,16Z)/18:1(11Z)/22:5(4Z,7Z,10Z,13Z,16Z)) (SMP27360); Cardiolipin Biosynthesis CL(16:0/22:5(4Z,7Z,10Z,13Z,16Z)/18:1(11Z)/22:5(7Z,10Z,13Z,16Z,19Z)) (SMP27361); Cardiolipin Biosynthesis CL(16:0/22:5(4Z,7Z,10Z,13Z,16Z)/18:1(9Z)/16:0) (SMP27362); Cardiolipin Biosynthesis CL(16:0/22:5(4Z,7Z,10Z,13Z,16Z)/18:1(9Z)/18:1(11Z)) (SMP27363); Cardiolipin Biosynthesis CL(16:0/22:5(4Z,7Z,10Z,13Z,16Z)/18:1(9Z)/18:1(9Z)) (SMP27364); Cardiolipin Biosynthesis CL(16:0/22:5(4Z,7Z,10Z,13Z,16Z)/18:1(9Z)/22:5(4Z,7Z,10Z,13Z,16Z)) (SMP27365); Cardiolipin Biosynthesis CL(16:0/22:5(4Z,7Z,10Z,13Z,16Z)/18:1(9Z)/22:5(7Z,10Z,13Z,16Z,19Z)) (SMP27366); Cardiolipin Biosynthesis CL(16:0/22:5(4Z,7Z,10Z,13Z,16Z)/18:2(9Z,12Z)/16:0) (SMP27367); Cardiolipin Biosynthesis CL(16:0/22:5(4Z,7Z,10Z,13Z,16Z)/18:2(9Z,12Z)/18:2(9Z,12Z)) (SMP27368); Cardiolipin Biosynthesis CL(16:0/22:5(4Z,7Z,10Z,13Z,16Z)/18:2(9Z,12Z)/22:5(4Z,7Z,10Z,13Z,16Z)) (SMP27369); Cardiolipin Biosynthesis CL(16:0/22:5(4Z,7Z,10Z,13Z,16Z)/18:2(9Z,12Z)/22:5(7Z,10Z,13Z,16Z,19Z)) (SMP27370); Cardiolipin Biosynthesis CL(16:0/22:5(4Z,7Z,10Z,13Z,16Z)/20:4(5Z,8Z,11Z,14Z)/16:0) (SMP27371); Cardiolipin Biosynthesis CL(16:0/22:5(4Z,7Z,10Z,13Z,16Z)/20:4(5Z,8Z,11Z,14Z)/20:4(5Z,8Z,11Z,14Z)) (SMP27372); Cardiolipin Biosynthesis CL(16:0/22:5(4Z,7Z,10Z,13Z,16Z)/20:4(5Z,8Z,11Z,14Z)/22:5(4Z,7Z,10Z,13Z,16Z)) (SMP27373); Cardiolipin Biosynthesis CL(16:0/22:5(4Z,7Z,10Z,13Z,16Z)/20:4(5Z,8Z,11Z,14Z)/22:5(7Z,10Z,13Z,16Z,19Z)) (SMP27374); Cardiolipin Biosynthesis CL(16:0/22:5(4Z,7Z,10Z,13Z,16Z)/22:5(4Z,7Z,10Z,13Z,16Z)/16:0) (SMP27375); Cardiolipin Biosynthesis CL(16:0/22:5(4Z,7Z,10Z,13Z,16Z)/22:5(4Z,7Z,10Z,13Z,16Z)/16:1(9Z)) (SMP27376); Cardiolipin Biosynthesis CL(16:0/22:5(4Z,7Z,10Z,13Z,16Z)/22:5(4Z,7Z,10Z,13Z,16Z)/18:0) (SMP27377); Cardiolipin Biosynthesis CL(16:0/22:5(4Z,7Z,10Z,13Z,16Z)/22:5(4Z,7Z,10Z,13Z,16Z)/18:1(11Z)) (SMP27378); Cardiolipin Biosynthesis CL(16:0/22:5(4Z,7Z,10Z,13Z,16Z)/22:5(4Z,7Z,10Z,13Z,16Z)/18:1(9Z)) (SMP27379); Cardiolipin Biosynthesis CL(16:0/22:5(4Z,7Z,10Z,13Z,16Z)/22:5(4Z,7Z,10Z,13Z,16Z)/18:2(9Z,12Z)) (SMP27380); Cardiolipin Biosynthesis CL(16:0/22:5(4Z,7Z,10Z,13Z,16Z)/22:5(4Z,7Z,10Z,13Z,16Z)/20:4(5Z,8Z,11Z,14Z)) (SMP27381); Cardiolipin Biosynthesis CL(16:0/22:5(4Z,7Z,10Z,13Z,16Z)/22:5(4Z,7Z,10Z,13Z,16Z)/22:5(4Z,7Z,10Z,13Z,16Z)) (SMP27382); Cardiolipin Biosynthesis CL(16:0/22:5(4Z,7Z,10Z,13Z,16Z)/22:5(4Z,7Z,10Z,13Z,16Z)/22:5(7Z,10Z,13Z,16Z,19Z)) (SMP27383); Cardiolipin Biosynthesis CL(16:0/22:5(4Z,7Z,10Z,13Z,16Z)/22:5(4Z,7Z,10Z,13Z,16Z)/22:6(4Z,7Z,10Z,13Z,16Z,19Z)) (SMP27384); Cardiolipin Biosynthesis CL(16:0/22:5(4Z,7Z,10Z,13Z,16Z)/22:5(7Z,10Z,13Z,16Z,19Z)/16:0) (SMP27385); Cardiolipin Biosynthesis CL(16:0/22:5(4Z,7Z,10Z,13Z,16Z)/22:5(7Z,10Z,13Z,16Z,19Z)/16:1(9Z)) (SMP27386); Cardiolipin Biosynthesis CL(16:0/22:5(4Z,7Z,10Z,13Z,16Z)/22:5(7Z,10Z,13Z,16Z,19Z)/18:0) (SMP27387); Cardiolipin Biosynthesis CL(16:0/22:5(4Z,7Z,10Z,13Z,16Z)/22:5(7Z,10Z,13Z,16Z,19Z)/18:1(11Z)) (SMP27388); Cardiolipin Biosynthesis CL(16:0/22:5(4Z,7Z,10Z,13Z,16Z)/22:5(7Z,10Z,13Z,16Z,19Z)/18:1(9Z)) (SMP27389); Cardiolipin Biosynthesis CL(16:0/22:5(4Z,7Z,10Z,13Z,16Z)/22:5(7Z,10Z,13Z,16Z,19Z)/18:2(9Z,12Z)) (SMP27390); Cardiolipin Biosynthesis CL(16:0/22:5(4Z,7Z,10Z,13Z,16Z)/22:5(7Z,10Z,13Z,16Z,19Z)/20:4(5Z,8Z,11Z,14Z)) (SMP27391); Cardiolipin Biosynthesis CL(16:0/22:5(4Z,7Z,10Z,13Z,16Z)/22:5(7Z,10Z,13Z,16Z,19Z)/22:5(4Z,7Z,10Z,13Z,16Z)) (SMP27392); Cardiolipin Biosynthesis CL(16:0/22:5(4Z,7Z,10Z,13Z,16Z)/22:5(7Z,10Z,13Z,16Z,19Z)/22:5(7Z,10Z,13Z,16Z,19Z)) (SMP27393); Cardiolipin Biosynthesis CL(16:0/22:5(4Z,7Z,10Z,13Z,16Z)/22:5(7Z,10Z,13Z,16Z,19Z)/22:6(4Z,7Z,10Z,13Z,16Z,19Z)) (SMP27394); Cardiolipin Biosynthesis CL(16:0/22:5(4Z,7Z,10Z,13Z,16Z)/22:6(4Z,7Z,10Z,13Z,16Z,19Z)/16:0) (SMP27395); Cardiolipin Biosynthesis CL(16:0/22:5(4Z,7Z,10Z,13Z,16Z)/22:6(4Z,7Z,10Z,13Z,16Z,19Z)/22:5(4Z,7Z,10Z,13Z,16Z)) (SMP27396); Cardiolipin Biosynthesis CL(16:0/22:5(4Z,7Z,10Z,13Z,16Z)/22:6(4Z,7Z,10Z,13Z,16Z,19Z)/22:5(7Z,10Z,13Z,16Z,19Z)) (SMP27397); Cardiolipin Biosynthesis CL(16:0/22:5(4Z,7Z,10Z,13Z,16Z)/22:6(4Z,7Z,10Z,13Z,16Z,19Z)/22:6(4Z,7Z,10Z,13Z,16Z,19Z)) (SMP27398); Cardiolipin Biosynthesis CL(16:0/22:5(7Z,10Z,13Z,16Z,19Z)/16:0/22:5(7Z,10Z,13Z,16Z,19Z)) (SMP27399); Cardiolipin Biosynthesis CL(16:0/22:5(7Z,10Z,13Z,16Z,19Z)/16:0/22:6(4Z,7Z,10Z,13Z,16Z,19Z)) (SMP27400); Cardiolipin Biosynthesis CL(16:0/22:5(7Z,10Z,13Z,16Z,19Z)/16:1(9Z)/16:0) (SMP27401); Cardiolipin Biosynthesis CL(16:0/22:5(7Z,10Z,13Z,16Z,19Z)/16:1(9Z)/16:1(9Z)) (SMP27402); Cardiolipin Biosynthesis CL(16:0/22:5(7Z,10Z,13Z,16Z,19Z)/16:1(9Z)/22:5(4Z,7Z,10Z,13Z,16Z)) (SMP27403); Cardiolipin Biosynthesis CL(16:0/22:5(7Z,10Z,13Z,16Z,19Z)/16:1(9Z)/22:5(7Z,10Z,13Z,16Z,19Z)) (SMP27404); Cardiolipin Biosynthesis CL(16:0/22:5(7Z,10Z,13Z,16Z,19Z)/18:0/16:0) (SMP27405); Cardiolipin Biosynthesis CL(16:0/22:5(7Z,10Z,13Z,16Z,19Z)/18:0/18:0) (SMP27406); Cardiolipin Biosynthesis CL(16:0/22:5(7Z,10Z,13Z,16Z,19Z)/18:0/22:5(4Z,7Z,10Z,13Z,16Z)) (SMP27407); Cardiolipin Biosynthesis CL(16:0/22:5(7Z,10Z,13Z,16Z,19Z)/18:0/22:5(7Z,10Z,13Z,16Z,19Z)) (SMP27408); Cardiolipin Biosynthesis CL(16:0/22:5(7Z,10Z,13Z,16Z,19Z)/18:1(11Z)/16:0) (SMP27409); Cardiolipin Biosynthesis CL(16:0/22:5(7Z,10Z,13Z,16Z,19Z)/18:1(11Z)/18:1(11Z)) (SMP27410); Cardiolipin Biosynthesis CL(16:0/22:5(7Z,10Z,13Z,16Z,19Z)/18:1(11Z)/18:1(9Z)) (SMP27411); Cardiolipin Biosynthesis CL(16:0/22:5(7Z,10Z,13Z,16Z,19Z)/18:1(11Z)/22:5(4Z,7Z,10Z,13Z,16Z)) (SMP27412); Cardiolipin Biosynthesis CL(16:0/22:5(7Z,10Z,13Z,16Z,19Z)/18:1(11Z)/22:5(7Z,10Z,13Z,16Z,19Z)) (SMP27413); Cardiolipin Biosynthesis CL(16:0/22:5(7Z,10Z,13Z,16Z,19Z)/18:1(9Z)/16:0) (SMP27414); Cardiolipin Biosynthesis CL(16:0/22:5(7Z,10Z,13Z,16Z,19Z)/18:1(9Z)/18:1(11Z)) (SMP27415); Cardiolipin Biosynthesis CL(16:0/22:5(7Z,10Z,13Z,16Z,19Z)/18:1(9Z)/18:1(9Z)) (SMP27416); Cardiolipin Biosynthesis CL(16:0/22:5(7Z,10Z,13Z,16Z,19Z)/18:1(9Z)/22:5(4Z,7Z,10Z,13Z,16Z)) (SMP27417); Cardiolipin Biosynthesis CL(16:0/22:5(7Z,10Z,13Z,16Z,19Z)/18:1(9Z)/22:5(7Z,10Z,13Z,16Z,19Z)) (SMP27418); Cardiolipin Biosynthesis CL(16:0/22:5(7Z,10Z,13Z,16Z,19Z)/18:2(9Z,12Z)/16:0) (SMP27419); Cardiolipin Biosynthesis CL(16:0/22:5(7Z,10Z,13Z,16Z,19Z)/18:2(9Z,12Z)/18:2(9Z,12Z)) (SMP27420); Cardiolipin Biosynthesis CL(16:0/22:5(7Z,10Z,13Z,16Z,19Z)/18:2(9Z,12Z)/22:5(4Z,7Z,10Z,13Z,16Z)) (SMP27421); Cardiolipin Biosynthesis CL(16:0/22:5(7Z,10Z,13Z,16Z,19Z)/18:2(9Z,12Z)/22:5(7Z,10Z,13Z,16Z,19Z)) (SMP27422); Cardiolipin Biosynthesis CL(16:0/22:5(7Z,10Z,13Z,16Z,19Z)/20:4(5Z,8Z,11Z,14Z)/16:0) (SMP27423); Cardiolipin Biosynthesis CL(16:0/22:5(7Z,10Z,13Z,16Z,19Z)/20:4(5Z,8Z,11Z,14Z)/20:4(5Z,8Z,11Z,14Z)) (SMP27424); Cardiolipin Biosynthesis CL(16:0/22:5(7Z,10Z,13Z,16Z,19Z)/20:4(5Z,8Z,11Z,14Z)/22:5(4Z,7Z,10Z,13Z,16Z)) (SMP27425); Cardiolipin Biosynthesis CL(16:0/22:5(7Z,10Z,13Z,16Z,19Z)/20:4(5Z,8Z,11Z,14Z)/22:5(7Z,10Z,13Z,16Z,19Z)) (SMP27426); Cardiolipin Biosynthesis CL(16:0/22:5(7Z,10Z,13Z,16Z,19Z)/22:5(4Z,7Z,10Z,13Z,16Z)/16:0) (SMP27427); Cardiolipin Biosynthesis CL(16:0/22:5(7Z,10Z,13Z,16Z,19Z)/22:5(4Z,7Z,10Z,13Z,16Z)/16:1(9Z)) (SMP27428); Cardiolipin Biosynthesis CL(16:0/22:5(7Z,10Z,13Z,16Z,19Z)/22:5(4Z,7Z,10Z,13Z,16Z)/18:0) (SMP27429); Cardiolipin Biosynthesis CL(16:0/22:5(7Z,10Z,13Z,16Z,19Z)/22:5(4Z,7Z,10Z,13Z,16Z)/18:1(11Z)) (SMP27430); Cardiolipin Biosynthesis CL(16:0/22:5(7Z,10Z,13Z,16Z,19Z)/22:5(4Z,7Z,10Z,13Z,16Z)/18:1(9Z)) (SMP27431); Cardiolipin Biosynthesis CL(16:0/22:5(7Z,10Z,13Z,16Z,19Z)/22:5(4Z,7Z,10Z,13Z,16Z)/18:2(9Z,12Z)) (SMP27432); Cardiolipin Biosynthesis CL(16:0/22:5(7Z,10Z,13Z,16Z,19Z)/22:5(4Z,7Z,10Z,13Z,16Z)/20:4(5Z,8Z,11Z,14Z)) (SMP27433); Cardiolipin Biosynthesis CL(16:0/22:5(7Z,10Z,13Z,16Z,19Z)/22:5(4Z,7Z,10Z,13Z,16Z)/22:5(4Z,7Z,10Z,13Z,16Z)) (SMP27434); Cardiolipin Biosynthesis CL(16:0/22:5(7Z,10Z,13Z,16Z,19Z)/22:5(4Z,7Z,10Z,13Z,16Z)/22:5(7Z,10Z,13Z,16Z,19Z)) (SMP27435); Cardiolipin Biosynthesis CL(16:0/22:5(7Z,10Z,13Z,16Z,19Z)/22:5(4Z,7Z,10Z,13Z,16Z)/22:6(4Z,7Z,10Z,13Z,16Z,19Z)) (SMP27436); Cardiolipin Biosynthesis CL(16:0/22:5(7Z,10Z,13Z,16Z,19Z)/22:5(7Z,10Z,13Z,16Z,19Z)/16:0) (SMP27437); Cardiolipin Biosynthesis CL(16:0/22:5(7Z,10Z,13Z,16Z,19Z)/22:5(7Z,10Z,13Z,16Z,19Z)/16:1(9Z)) (SMP27438); Cardiolipin Biosynthesis CL(16:0/22:5(7Z,10Z,13Z,16Z,19Z)/22:5(7Z,10Z,13Z,16Z,19Z)/18:0) (SMP27439); Cardiolipin Biosynthesis CL(16:0/22:5(7Z,10Z,13Z,16Z,19Z)/22:5(7Z,10Z,13Z,16Z,19Z)/18:1(11Z)) (SMP27440); Cardiolipin Biosynthesis CL(16:0/22:5(7Z,10Z,13Z,16Z,19Z)/22:5(7Z,10Z,13Z,16Z,19Z)/18:1(9Z)) (SMP27441); Cardiolipin Biosynthesis CL(16:0/22:5(7Z,10Z,13Z,16Z,19Z)/22:5(7Z,10Z,13Z,16Z,19Z)/18:2(9Z,12Z)) (SMP27442); Cardiolipin Biosynthesis CL(16:0/22:5(7Z,10Z,13Z,16Z,19Z)/22:5(7Z,10Z,13Z,16Z,19Z)/20:4(5Z,8Z,11Z,14Z)) (SMP27443); Cardiolipin Biosynthesis CL(16:0/22:5(7Z,10Z,13Z,16Z,19Z)/22:5(7Z,10Z,13Z,16Z,19Z)/22:5(4Z,7Z,10Z,13Z,16Z)) (SMP27444); Cardiolipin Biosynthesis CL(16:0/22:5(7Z,10Z,13Z,16Z,19Z)/22:5(7Z,10Z,13Z,16Z,19Z)/22:5(7Z,10Z,13Z,16Z,19Z)) (SMP27445); Cardiolipin Biosynthesis CL(16:0/22:5(7Z,10Z,13Z,16Z,19Z)/22:5(7Z,10Z,13Z,16Z,19Z)/22:6(4Z,7Z,10Z,13Z,16Z,19Z)) (SMP27446); Cardiolipin Biosynthesis CL(16:0/22:5(7Z,10Z,13Z,16Z,19Z)/22:6(4Z,7Z,10Z,13Z,16Z,19Z)/16:0) (SMP27447); Cardiolipin Biosynthesis CL(16:0/22:5(7Z,10Z,13Z,16Z,19Z)/22:6(4Z,7Z,10Z,13Z,16Z,19Z)/22:5(4Z,7Z,10Z,13Z,16Z)) (SMP27448); Cardiolipin Biosynthesis CL(16:0/22:5(7Z,10Z,13Z,16Z,19Z)/22:6(4Z,7Z,10Z,13Z,16Z,19Z)/22:5(7Z,10Z,13Z,16Z,19Z)) (SMP27449); Cardiolipin Biosynthesis CL(16:0/22:5(7Z,10Z,13Z,16Z,19Z)/22:6(4Z,7Z,10Z,13Z,16Z,19Z)/22:6(4Z,7Z,10Z,13Z,16Z,19Z)) (SMP27450); Cardiolipin Biosynthesis CL(16:0/22:6(4Z,7Z,10Z,13Z,16Z,19Z)/16:0/22:6(4Z,7Z,10Z,13Z,16Z,19Z)) (SMP27451); Cardiolipin Biosynthesis CL(16:0/22:6(4Z,7Z,10Z,13Z,16Z,19Z)/16:1(9Z)/16:0) (SMP27452); Cardiolipin Biosynthesis CL(16:0/22:6(4Z,7Z,10Z,13Z,16Z,19Z)/16:1(9Z)/16:1(9Z)) (SMP27453); Cardiolipin Biosynthesis CL(16:0/22:6(4Z,7Z,10Z,13Z,16Z,19Z)/16:1(9Z)/22:6(4Z,7Z,10Z,13Z,16Z,19Z)) (SMP27454); Cardiolipin Biosynthesis CL(16:0/22:6(4Z,7Z,10Z,13Z,16Z,19Z)/18:0/16:0) (SMP27455); Cardiolipin Biosynthesis CL(16:0/22:6(4Z,7Z,10Z,13Z,16Z,19Z)/18:0/18:0) (SMP27456); Cardiolipin Biosynthesis CL(16:0/22:6(4Z,7Z,10Z,13Z,16Z,19Z)/18:0/22:6(4Z,7Z,10Z,13Z,16Z,19Z)) (SMP27457); Cardiolipin Biosynthesis CL(16:0/22:6(4Z,7Z,10Z,13Z,16Z,19Z)/18:1(11Z)/16:0) (SMP27458); Cardiolipin Biosynthesis CL(16:0/22:6(4Z,7Z,10Z,13Z,16Z,19Z)/18:1(11Z)/18:1(11Z)) (SMP27459); Cardiolipin Biosynthesis CL(16:0/22:6(4Z,7Z,10Z,13Z,16Z,19Z)/18:1(11Z)/18:1(9Z)) (SMP27460); Cardiolipin Biosynthesis CL(16:0/22:6(4Z,7Z,10Z,13Z,16Z,19Z)/18:1(11Z)/22:6(4Z,7Z,10Z,13Z,16Z,19Z)) (SMP27461); Cardiolipin Biosynthesis CL(16:0/22:6(4Z,7Z,10Z,13Z,16Z,19Z)/18:1(9Z)/16:0) (SMP27462); Cardiolipin Biosynthesis CL(16:0/22:6(4Z,7Z,10Z,13Z,16Z,19Z)/18:1(9Z)/18:1(11Z)) (SMP27463); Cardiolipin Biosynthesis CL(16:0/22:6(4Z,7Z,10Z,13Z,16Z,19Z)/18:1(9Z)/18:1(9Z)) (SMP27464); Cardiolipin Biosynthesis CL(16:0/22:6(4Z,7Z,10Z,13Z,16Z,19Z)/18:1(9Z)/22:6(4Z,7Z,10Z,13Z,16Z,19Z)) (SMP27465); Cardiolipin Biosynthesis CL(16:0/22:6(4Z,7Z,10Z,13Z,16Z,19Z)/18:2(9Z,12Z)/16:0) (SMP27466); Cardiolipin Biosynthesis CL(16:0/22:6(4Z,7Z,10Z,13Z,16Z,19Z)/18:2(9Z,12Z)/18:2(9Z,12Z)) (SMP27467); Cardiolipin Biosynthesis CL(16:0/22:6(4Z,7Z,10Z,13Z,16Z,19Z)/18:2(9Z,12Z)/22:6(4Z,7Z,10Z,13Z,16Z,19Z)) (SMP27468); Cardiolipin Biosynthesis CL(16:0/22:6(4Z,7Z,10Z,13Z,16Z,19Z)/20:4(5Z,8Z,11Z,14Z)/16:0) (SMP27469); Cardiolipin Biosynthesis CL(16:0/22:6(4Z,7Z,10Z,13Z,16Z,19Z)/20:4(5Z,8Z,11Z,14Z)/20:4(5Z,8Z,11Z,14Z)) (SMP27470); Cardiolipin Biosynthesis CL(16:0/22:6(4Z,7Z,10Z,13Z,16Z,19Z)/20:4(5Z,8Z,11Z,14Z)/22:6(4Z,7Z,10Z,13Z,16Z,19Z)) (SMP27471); Cardiolipin Biosynthesis CL(16:0/22:6(4Z,7Z,10Z,13Z,16Z,19Z)/22:5(4Z,7Z,10Z,13Z,16Z)/16:0) (SMP27472)